HEPARAN SULFATE DEGRADATION in an organism or community that the file does not name
Subsystem of Reduced_model_CF_ZeLa_P2_Bio147 (LewisLabUCSD/iCHO3K), a genome-scale metabolic model of an organism or community that the file does not name. It holds 27 reactions and 8 genes.

reaction | equation | compartment | EC | gene rule | PMID
heparan sulfate proteoglycan protease, lysosome (endosome) | h2o + heparan sulfate proteoglycan => protein-linked serine residue (glycosaminoglycan attachment site) + heparan sulfate, free chain | lysosome | - | - | -
N-acetylglucosamine-6-sulfatase, lysosomal | h2o + heparan sulfate, free chain <=> H+ + sulfate + heparan sulfate, degradation product 1 | lysosome | - | Gns | -
heparan-N-sulfatase, lysosomal | h2o + heparan sulfate, degradation product 1 => H+ + sulfate + heparan sulfate, degradation product 2 | lysosome | - | Sgsh | -
heparan-glucosaminide N-acetyltransferase, lysosomal | acetyl-coa [cytosol] + heparan sulfate, degradation product 2 [lysosome] => CoA [cytosol] + H+ [lysosome] + heparan sulfate, degradation product 3 [lysosome] | several | - | Hgsnat | -
alpha-N-acetylglucosaminidase, lysosomal | h2o + heparan sulfate, degradation product 3 => n-acetyl-d-glucosamine + heparan sulfate, degradation product 4 | lysosome | - | Naglu | -
alpha-L-iduronidase, lysosomal | h2o + heparan sulfate, degradation product 4 => l-iduronate + heparan sulfate, degradation product 5 | lysosome | - | Idua | -
N-acetylglucosamine-6-sulfatase, lysosomal | h2o + heparan sulfate, degradation product 5 <=> H+ + sulfate + heparan sulfate, degradation product 6 | lysosome | - | Gns | -
heparan-N-sulfatase, lysosomal | h2o + heparan sulfate, degradation product 6 => H+ + sulfate + heparan sulfate, degradation product 7 | lysosome | - | Sgsh | -
heparan-glucosaminide N-acetyltransferase, lysosomal | acetyl-coa [cytosol] + heparan sulfate, degradation product 7 [lysosome] => CoA [cytosol] + H+ [lysosome] + heparan sulfate, degradation product 8 [lysosome] | several | - | Hgsnat | -
alpha-N-acetylglucosaminidase, lysosomal | h2o + heparan sulfate, degradation product 8 => n-acetyl-d-glucosamine + heparan sulfate, degradation product 9 | lysosome | - | Naglu | -
beta-glucuronidase, lysosomal | h2o + heparan sulfate, degradation product 9 => d-glucuronate + heparan sulfate, degradation product 10 | lysosome | - | Hpse or Gusb | -
N-acetylglucosamine-3-sulfatase, lysosomal | h2o + heparan sulfate, degradation product 10 <=> H+ + sulfate + heparan sulfate, degradation product 11 | lysosome | - | - | -
N-acetylglucosamine-6-sulfatase, lysosomal | h2o + heparan sulfate, degradation product 11 <=> H+ + sulfate + heparan sulfate, degradation product 12 | lysosome | - | Gns | -
heparan-N-sulfatase, lysosomal | h2o + heparan sulfate, degradation product 12 => H+ + sulfate + heparan sulfate, degradation product 13 | lysosome | - | Sgsh | -
heparan-glucosaminide N-acetyltransferase, lysosomal | acetyl-coa [cytosol] + heparan sulfate, degradation product 13 [lysosome] => CoA [cytosol] + H+ [lysosome] + heparan sulfate, degradation product 14 [lysosome] | several | - | Hgsnat | -
alpha-N-acetylglucosaminidase, lysosomal | h2o + heparan sulfate, degradation product 14 => n-acetyl-d-glucosamine + heparan sulfate, degradation product 15 | lysosome | - | Naglu | -
iduronate-2-sulfatase, lysosomal | h2o + heparan sulfate, degradation product 15 => H+ + sulfate + heparan sulfate, degradation product 16 | lysosome | - | Ids | -
alpha-L-iduronidase, lysosomal | h2o + heparan sulfate, degradation product 16 => l-iduronate + heparan sulfate, degradation product 17 | lysosome | - | Idua | -
N-acetylglucosamine-3-sulfatase, lysosomal | h2o + heparan sulfate, degradation product 17 <=> H+ + sulfate + heparan sulfate, degradation product 18 | lysosome | - | - | -
heparan-N-sulfatase, lysosomal | h2o + heparan sulfate, degradation product 18 => H+ + sulfate + heparan sulfate, degradation product 19 | lysosome | - | Sgsh | -
heparan-glucosaminide N-acetyltransferase, lysosomal | acetyl-coa [cytosol] + heparan sulfate, degradation product 19 [lysosome] => CoA [cytosol] + H+ [lysosome] + heparan sulfate, degradation product 20 [lysosome] | several | - | Hgsnat | -
alpha-N-acetylglucosaminidase, lysosomal | h2o + heparan sulfate, degradation product 20 => n-acetyl-d-glucosamine + heparan sulfate, degradation product 21 | lysosome | - | Naglu | -
iduronate-2-sulfatase, lysosomal | h2o + heparan sulfate, degradation product 21 => H+ + sulfate + heparan sulfate, degradation product 22 | lysosome | - | Ids | -
alpha-L-iduronidase, lysosomal | h2o + heparan sulfate, degradation product 22 => l-iduronate + heparan sulfate, degradation product 23 | lysosome | - | Idua | -
N-acetylglucosamine-3-sulfatase, lysosomal | h2o + heparan sulfate, degradation product 23 <=> H+ + sulfate + heparan sulfate, degradation product 24 | lysosome | - | - | -
alpha-N-acetylglucosaminidase, lysosomal | h2o + heparan sulfate, degradation product 24 => n-acetyl-d-glucosamine + heparan sulfate, degradation product 25 | lysosome | - | Naglu | -
degradation of proteoglycan linkage region, lysosomal | 3 h2o + heparan sulfate, degradation product 25 => 2 d-galactose + d-glucuronate + aldehydo-d-xylose | lysosome | - | - | -